ppGpp biosynthesis in Blautia producta
Subsystem of YL58 (AGStecher/OMM12-Resource), a genome-scale metabolic model of Blautia producta. It holds 16 reactions and 3 genes.

1. ATP:2'-deoxy-5-hydroxymethylcytidine-5'-diphosphate phosphotransferase (rxn00107_c0), EC 2.7.4.6
   ATP + 2'-Deoxy-5-hydroxymethylcytidine-5'-diphosphate <-> ADP + 2'-Deoxy-5-hydroxymethylcytidine-5'-triphosphate  (cytosol)
   Genes: QQQ94610_1

2. ATP:UDP phosphotransferase (rxn00117_c0), EC 2.7.4.6
   ATP + UDP <-> ADP + UTP  (cytosol)
   Genes: QQQ94610_1

3. ATP:GDP phosphotransferase (rxn00237_c0), EC 2.7.4.6
   ATP + GDP <-> ADP + GTP  (cytosol)
   Genes: QQQ94610_1

4. ATP:nucleoside-diphosphate phosphotransferase (rxn00238_c0), EC 2.7.4.6
   ATP + NDP <-> ADP + NTP  (cytosol)
   Genes: QQQ94610_1

5. ATP:GTP 3'-diphosphotransferase (rxn00303_c0), EC 2.7.6.5
   ATP + GTP -> 2 H+ + AMP + Guanosine 5'-triphosphate,3'-diphosphate  (cytosol)
   Genes: QQQ92943_1 or QQQ93602_1

6. Guanosine 3'-diphosphate 5'-triphosphate 5'-phosphohydrolase (rxn02449_c0), EC 3.6.1.40
   H2O + Guanosine 5'-triphosphate,3'-diphosphate -> Phosphate + H+ + Guanosine 3',5'-bis(diphosphate)  (cytosol)

7. guanosine-3',5'-bis(diphosphate) 3'-diphosphohydrolase (rxn00242_c0), EC 3.1.7.2
   H2O + Guanosine 3',5'-bis(diphosphate) -> PPi + GDP  (cytosol)
   Genes: QQQ93602_1

8. ATP:CDP phosphotransferase (rxn00409_c0), EC 2.7.4.6
   ATP + CDP <-> ADP + CTP  (cytosol)
   Genes: QQQ94610_1

9. ATP:IDP phosphotransferase (rxn00515_c0), EC 2.7.4.6
   ATP + IDP <-> ADP + ITP  (cytosol)
   Genes: QQQ94610_1

10. ATP:dADP phosphotransferase (rxn00839_c0), EC 2.7.4.6
   ATP + dADP <-> ADP + dATP  (cytosol)
   Genes: QQQ94610_1

11. ATP:dGDP phosphotransferase (rxn01353_c0), EC 2.7.4.6
   ATP + dGDP <-> ADP + dGTP  (cytosol)
   Genes: QQQ94610_1

12. ATP:dTDP phosphotransferase (rxn01512_c0), EC 2.7.4.6
   ATP + dTDP <-> ADP + TTP  (cytosol)
   Genes: QQQ94610_1

13. ATP:dCDP phosphotransferase (rxn01673_c0), EC 2.7.4.6
   ATP + dCDP <-> ADP + dCTP  (cytosol)
   Genes: QQQ94610_1

14. ATP:dUDP phosphotransferase (rxn01678_c0), EC 2.7.4.6
   ATP + dUDP <-> ADP + dUTP  (cytosol)
   Genes: QQQ94610_1

15. ATP:dIDP phosphotransferase (rxn02517_c0), EC 2.7.4.6
   ATP + dIDP <-> ADP + dITP  (cytosol)
   Genes: QQQ94610_1

16. GDP diphosphokinase (rxn08598_c0), EC 2.7.6.5
   ATP + GDP -> 2 H+ + AMP + Guanosine 3',5'-bis(diphosphate)  (cytosol)
   Genes: QQQ92943_1 or QQQ93602_1